One subsystem of Generic genome-scale metabolic model of Homo sapiens (QuantitativeBiology/ai-hackathon-humangem), a genome-scale metabolic model of Homo sapiens: 94 reactions and 122 genes.

reaction | equation | compartment | EC | gene rule | PMID
retinol: NADP+ oxidoreductase | NADP+ + retinol => H+ + NADPH + retinal | endoplasmic reticulum | 1.1.1.300 | RDH11 or DHRS9 or RDH8 or RDH10 or RDH12 or DHRS3 | -
retinal:NAD+ oxidoreductase | H2O + NAD+ + retinal => 2 H+ + NADH + retinoate | endoplasmic reticulum | 1.2.1.36 | ALDH1A2 or ALDH1A1 | -
unspecific monooxygenase (retinoate) | H+ + NADPH + O2 + retinoate => 18-hydroxy-all-trans-retinoate + H2O + NADP+ | endoplasmic reticulum | 1.14.14.1 | CYP3A43 or CYP2D6 or CYP3A5 or CYP2C18 or CYP2E1 or CYP2J2 or CYP1B1 or CYP2C9 or CYP2C8 or CYP1A1 or CYP1A2 or CYP4B1 or CYP2U1 or CYP3A4 or CYP3A7 or CYP2C19 or CYP2S1 or CYP4F11 or CYP4Z1 or CYP4F12 or CYP4F8 or CYP2B6 or CYP2F1 or CYP2A13 or CYP2A7 or CYP2A6 | 12091498, 10823918
9-cis-retinoate to retinoate conversion | 9-cis-retinoate <=> retinoate | endoplasmic reticulum | - | - | 9647871
13-cis-retinoate to retinoate conversion | 13-cis-retinoate <=> retinoate | endoplasmic reticulum | - | - | 9647871
retinal dehydrogenase (13-cis-retinal) | 13-cis-retinal + H2O + NAD+ <=> 2 H+ + NADH + retinoate | endoplasmic reticulum | 1.2.1.36 | ALDH1A2 or ALDH1A1 | 10559215
cytochrome P450 (retinoate) | H+ + NADPH + O2 + retinoate => 4-hydroxy-all-trans-retinoate + H2O + NADP+ | endoplasmic reticulum | 1.14.-.- | CYP26A1 or CYP26C1 | 14532297
cytochrome P450 (4-hydroxy-all-trans-retinoate) | 4-hydroxy-all-trans-retinoate + H+ + NADPH + O2 => 4-oxo-all-trans-retinoate + 2 H2O + NADP+ | endoplasmic reticulum | 1.14.-.- | CYP26B1 or CYP26C1 | 14532297
glucuronosyltransferase (4-hydroxy-all-trans-retinoate) | 4-hydroxy-all-trans-retinoate + UDP-glucuronate => H+ + rac-4-hydroxy-4-O-(beta-D-glucuronide)-all-trans-retinoate + UDP | endoplasmic reticulum | 2.4.1.17 | UGT2B10 or UGT2A3 or UGT2B28 or UGT3A1 or UGT2B4 or UGT1A6 or UGT3A2 or UGT2B7 or UGT2A1 or UGT2B15 or UGT2B17 or UGT2B11 or UGT1A5 or UGT1A9 or UGT1A1 or UGT1A8 or UGT1A10 or UGT1A3 or UGT1A7 or UGT1A4 | -
glucuronosyltransferase (retinoate) | retinoate + UDP-glucuronate => retinoyl-glucuronide + UDP | endoplasmic reticulum | 2.4.1.17 | UGT1A1 or UGT1A8 or UGT1A10 | -
cytochrome P450 (retinal) | H+ + NADPH + O2 + retinal => 4-OH-retinal + H2O + NADP+ | endoplasmic reticulum | 1.14.14.1 | CYP1A2 | 9647871
retinol binding protein (retinal) | retinal => 9-cis-retinal | endoplasmic reticulum | - | RBP2 or RBP1 | 9647871
retinal dehydrogenase (9-cis-retinal) | 9-cis-retinal + H2O + NAD+ <=> 9-cis-retinoate + 2 H+ + NADH | endoplasmic reticulum | 1.2.1.36 | ALDH1A2 or ALDH1A1 | 11007799, 11279029, 10559215
cytochrome P450 (9-cis-retinoate) | 9-cis-retinoate + H+ + NADPH + O2 => H2O + NADP+ + 4-hydroxy-9-cis-retinoate | endoplasmic reticulum | 1.14.-.- | CYP2C9 or CYP2C8 or CYP3A4 or CYP3A7 or CYP26A1 or CYP26C1 | 11911845, 29476041, 14532297
cytochrome P450 (4-hydroxy-9-cis-retinoate) | H+ + NADPH + O2 + 4-hydroxy-9-cis-retinoate => 4-oxo-9-cis-retinoate + 2 H2O + NADP+ | endoplasmic reticulum | 1.14.-.- | CYP2C9 or CYP2C8 or CYP3A4 or CYP26C1 | 11911845, 14532297
glucuronosyltransferase (4-oxo-9-cis-retinoate) | 4-oxo-9-cis-retinoate + UDP-glucuronate => 4-oxo-9-cis-retinoyl-beta-glucuronide + UDP | endoplasmic reticulum | 2.4.1.17 | UGT2B10 or UGT2A3 or UGT2B28 or UGT3A1 or UGT2B4 or UGT1A6 or UGT3A2 or UGT2B7 or UGT2A1 or UGT2B15 or UGT2B17 or UGT2B11 or UGT1A5 or UGT1A9 or UGT1A1 or UGT1A8 or UGT1A10 or UGT1A3 or UGT1A7 or UGT1A4 | 8295481
glucuronosyltransferase (9-cis-retinoate) | 9-cis-retinoate + UDP-glucuronate => 9-cis-retinoyl-beta-D-glucuronide + UDP | endoplasmic reticulum | 2.4.1.17 | UGT2B10 or UGT2A3 or UGT2B28 or UGT3A1 or UGT2B4 or UGT1A6 or UGT3A2 or UGT2B7 or UGT2A1 or UGT2B15 or UGT2B17 or UGT2B11 or UGT1A5 or UGT1A9 or UGT1A1 or UGT1A8 or UGT1A10 or UGT1A3 or UGT1A7 or UGT1A4 | 8295481
cytochrome P450 (9-cis-retinal) | 9-cis-retinal + H+ + NADPH + O2 => 4-OH-9-cis-retinal + H2O + NADP+ | endoplasmic reticulum | 1.14.14.1 | CYP1A2 | 9647871
cytochrome P450 (4-OH-9-cis-retinal) | 4-OH-9-cis-retinal + H+ + NADPH + O2 => 4-oxo-9-cis-retinal + 2 H2O + NADP+ | endoplasmic reticulum | 1.14.14.1 | CYP1A2 | -
13-cis-retinal to retinal conversion | 13-cis-retinal <=> retinal | endoplasmic reticulum | - | - | 9647871
retinol:NAD+ oxidoreductase | NAD+ + retinol => H+ + NADH + retinal | endoplasmic reticulum | 1.1.1.1, 1.1.1.105 | HSD17B6 or RDH5 or SDR16C5 or ADH6 or ADH1A or ADH7 or ADH1B or ADH5 or ADH4 or ADH1C | -
cytochrome P450 (retinol) | H+ + NADPH + O2 + retinol => 4-hydroxyvitamin A1 + H2O + NADP+ | endoplasmic reticulum | 1.14.-.- | CYP26B1 | 9581846
9-cis-retinol:NAD+ oxidoreductase | 9-cis-retinal + H+ + NADH <=> 9-cis-retinol + NAD+ | cytosol | 1.1.1.105 | HSD17B6 or RDH5 or RDH16 or RLBP1 or DHRS4 or DHRS4L2 or ADH4 or RBP3 | -
cytochrome P450 (9-cis-retinal) | 9-cis-retinal + H+ + NADPH + O2 => 4-OH-9-cis-retinal + H2O + NADP+ | cytosol | 1.14.14.1 | CYP1A2 | 9647871
cytochrome P450 (4-OH-9-cis-retinal) | 4-OH-9-cis-retinal + H+ + NADPH + O2 => 4-oxo-9-cis-retinal + 2 H2O + NADP+ | cytosol | 1.14.14.1 | CYP1A2 | -
9,13-cis-retinoate to 9-cis-retinoate conversion | 9,13-cis-retinoate <=> 9-cis-retinoate | cytosol | 5.-.-.- | - | 9380738
9-cis-retinoate to retinoate conversion | 9-cis-retinoate <=> retinoate | cytosol | - | - | 9647871
unspecific monooxygenase (retinoate) | H+ + NADPH + O2 + retinoate => 18-hydroxy-all-trans-retinoate + H2O + NADP+ | cytosol | 1.14.14.1 | CYP3A43 or CYP2D6 or CYP3A5 or CYP2C18 or CYP2E1 or CYP2J2 or CYP1B1 or CYP2C9 or CYP2C8 or CYP1A1 or CYP1A2 or CYP4B1 or CYP3A4 or CYP3A7 or CYP2C19 or CYP2S1 or CYP4F11 or CYP4Z1 or CYP4F12 or CYP4F8 or CYP2B6 or CYP2F1 or CYP2A13 or CYP2A7 or CYP2A6 | 12091498, 10823918
13-cis-retinoate to retinoate conversion | 13-cis-retinoate <=> retinoate | cytosol | - | - | 9647871
cytochrome P450 (retinoate) | H+ + NADPH + O2 + retinoate => 4-hydroxy-all-trans-retinoate + H2O + NADP+ | cytosol | 1.14.-.- | CYP26A1 or CYP2C9 or CYP2C8 or CYP26C1 | 22020119, 11093772, 10484078, 14532297
cytochrome P450 (4-hydroxy-all-trans-retinoate) | 4-hydroxy-all-trans-retinoate + H+ + NADPH + O2 => 4-oxo-all-trans-retinoate + 2 H2O + NADP+ | cytosol | 1.14.-.- | CYP26B1 or CYP26C1 | 14532297
4-oxo-13-cis-retinoate to 4-oxo-all-trans-retinoate conversion | 4-oxo-13-cis-retinoate <=> 4-oxo-all-trans-retinoate | cytosol | - | - | 1599515, 6120808
glucuronosyltransferase (4-hydroxy-all-trans-retinoate) | 4-hydroxy-all-trans-retinoate + UDP-glucuronate => H+ + rac-4-hydroxy-4-O-(beta-D-glucuronide)-all-trans-retinoate + UDP | cytosol | 2.4.1.17 | UGT2B10 or UGT2A3 or UGT2B28 or UGT3A1 or UGT2B4 or UGT1A6 or UGT3A2 or UGT2B7 or UGT2A1 or UGT2B15 or UGT2B17 or UGT2B11 or UGT1A5 or UGT1A9 or UGT1A1 or UGT1A8 or UGT1A10 or UGT1A3 or UGT1A7 or UGT1A4 | -
retinoate reduction | 2 H+ + NADPH + retinoate <=> H2O + NADP+ + retinal | cytosol | - | - | -
retinal:NAD+ oxidoreductase | H2O + NAD+ + retinal => 2 H+ + NADH + retinoate | cytosol | 1.2.1.36 | ALDH1A2 or ALDH1A1 or ALDH1A3 | -
retinoate activation | ATP + CoA + retinoate => AMP + PPi + retinoyl-CoA | cytosol | - | - | -
cytochrome P450 (retinal) | H+ + NADPH + O2 + retinal => 4-OH-retinal + H2O + NADP+ | cytosol | 1.14.14.1 | CYP1A2 | 9647871
all-trans-Retinal 11-cis-trans-isomerase | retinal => 11-cis-retinal | cytosol | - | RBP2 or RBP1 | -
11-cis-retinol:NAD+ oxidoreductase | 11-cis-retinal + H+ + NADH <=> 11-cis-retinol + NAD+ | cytosol | 1.1.1.105 | HSD17B6 or RDH5 or RDH16 or RLBP1 or DHRS4 or DHRS4L2 or RBP3 | -
phosphatidylcholine:retinol O-acyltransferase | 11-cis-retinol + PC-LD pool => 1-lysolecithin pool + retinyl-ester | cytosol | 2.3.1.135, 2.3.1.75 | DGAT2 or RBP2 or RBP1 or LRAT or AWAT2 or DGAT1 or AWAT1 | -
carboxylesterase (retinyl-ester) | H2O + retinyl-ester => H+ + retinol + fatty acid pool | cytosol | 3.1.1.1, 3.1.1.3 | PNPLA4 or LIPE or PNPLA3 or LIPG or AADAC or DAGLA or RBP4 or CES5A or DAGLB or LIPC or CEL or CES3 or CES2 or PNLIP or PNPLA2 or LIPF or PNLIPRP1 or CES1 or PNLIPRP3 or PNLIPRP2 | -
retinol: NADP+ oxidoreductase | NADP+ + retinol => H+ + NADPH + retinal | cytosol | 1.1.1.300 | RDH11 or DHRS9 or RDH8 or RDH10 or RDH12 or DHRS3 | -
13-cis-retinal to retinal conversion | 13-cis-retinal <=> retinal | cytosol | - | - | 9647871
APE hydrolysis | APE + H+ + H2O <=> PE-LD pool + retinal | cytosol | - | - | -
A2PE-H2 hydrolysis | A2PE-H2 + H2O <=> APE + H+ + retinal | cytosol | - | - | -
9-cis-retinal to retinal conversion | 9-cis-retinal <=> retinal | cytosol | - | - | -
retinol:NAD+ oxidoreductase | NAD+ + retinol => H+ + NADH + retinal | cytosol | 1.1.1.1, 1.1.1.105 | HSD17B6 or RDH5 or SDR16C5 or ADH6 or ADH1A or ADH7 or ADH1B or ADH5 or ADH4 or ADH1C | -
cytochrome P450 (retinol) | NADPH + O2 + retinol => 4-oxoretinol + H+ + H2O + NADP+ | cytosol | 1.14.-.- | CYP26A1 | -
phosphatidylcholine:retinol O-acyltransferase | PC-LD pool + retinol => 1-lysolecithin pool + retinyl-ester | cytosol | 2.3.1.135, 2.3.1.75 | DGAT2 or RBP2 or RBP1 or LRAT or AWAT2 or DGAT1 | -
all-trans-retinyl ester acylhydrolase, 11-cis-retinol forming | H2O + retinyl-ester => 11-cis-retinol + H+ + fatty acid pool | cytosol | 3.1.1.64 | RPE65 | -
Palmitoyl-CoA:retinol O-acyltransferase | 11-cis-retinol + palmitoyl-CoA <=> 11-cis-retinyl-palmitate + CoA | cytosol | 2.3.1.75, 2.3.1.76, 2.3.1.135 | DGAT2 or LRAT or AWAT2 or DGAT1 or AWAT1 | -
11-cis-retinol: NADP+ oxidoreductase | 11-cis-retinal + H+ + NADPH <=> 11-cis-retinol + NADP+ | cytosol | 1.1.1.105 | HSD17B6 or RDH5 or RDH16 or RLBP1 or DHRS4 or DHRS4L2 or RBP3 | -
all-trans-Retinol 11-cis-trans-isomerase | 11-cis-retinol <=> retinol | cytosol | - | - | -
scavenger receptor class F (retinol) | retinol => anhydroretinol + H2O | cytosol | 4.2.1.- | SCARF2 | 9581846
cytochrome P450 (retinol) | H+ + NADPH + O2 + retinol => 4-hydroxyvitamin A1 + H2O + NADP+ | cytosol | 1.14.-.- | CYP26B1 | 9581846
retinol binding protein (retinol) | retinol => 9-cis-retinol | cytosol | - | RBP2 or RBP1 | -
retinol binding protein (retinol) | retinol => 13-cis-retinol | cytosol | - | RBP2 or RBP1 | -
retinol dehydrogenase (13-cis-retinal) | 13-cis-retinal + H+ + NADH <=> 13-cis-retinol + NAD+ | cytosol | 1.1.1.315 | RDH5 | -
cytochrome P450 (9-cis-retinoate) | 9-cis-retinoate + H+ + NADPH + O2 => H2O + NADP+ + 4-hydroxy-9-cis-retinoate | cytosol | 1.14.-.- | CYP2C9 or CYP2C8 or CYP3A4 or CYP3A7 or CYP26A1 or CYP26C1 | 11911845, 29476041, 14532297
cytochrome P450 (4-hydroxy-9-cis-retinoate) | H+ + NADPH + O2 + 4-hydroxy-9-cis-retinoate => 4-oxo-9-cis-retinoate + 2 H2O + NADP+ | cytosol | 1.14.-.- | CYP2C9 or CYP2C8 or CYP3A4 or CYP26C1 | 11911845, 14532297
glucuronosyltransferase (4-oxo-9-cis-retinoate) | 4-oxo-9-cis-retinoate + UDP-glucuronate <=> 4-oxo-9-cis-retinoyl-beta-glucuronide + UDP | cytosol | 2.4.1.17 | UGT2B10 or UGT2A3 or UGT2B28 or UGT3A1 or UGT2B4 or UGT1A6 or UGT3A2 or UGT2B7 or UGT2A1 or UGT2B15 or UGT2B17 or UGT2B11 or UGT1A5 or UGT1A9 or UGT1A1 or UGT1A8 or UGT1A10 or UGT1A3 or UGT1A7 or UGT1A4 | 8295481
4-oxo-9-cis-retinoate reduction | 4-oxo-9-cis-retinoate + H+ + NADPH <=> 9-cis-4-oxo-13,14-dihydro-retinoate + NADP+ | cytosol | 1.1.1.- | HTATIP2 or MDH1B or RDH12 or CBR4 or CTBP1 or RDH13 or BDH2 or HSD11B1L or SDR9C7 or SDR16C5 or HSD11B2 or SDR42E2 or SDR42E1 or WWOX or AKR1C1 or ADH5 or AKR1B10 or HSD17B11 or AKR1C4 or HSD17B8 or AKR1B15 or RDH14 | 12117568
glucuronosyltransferase (9-cis-retinoate) | 9-cis-retinoate + UDP-glucuronate => 9-cis-retinoyl-beta-D-glucuronide + UDP | cytosol | 2.4.1.17 | UGT2B10 or UGT2A3 or UGT2B28 or UGT3A1 or UGT2B4 or UGT1A6 or UGT3A2 or UGT2B7 or UGT2A1 or UGT2B15 or UGT2B17 or UGT2B11 or UGT1A5 or UGT1A9 or UGT1A1 or UGT1A8 or UGT1A10 or UGT1A3 or UGT1A7 or UGT1A4 | 8295481
retinal dehydrogenase (13-cis-retinal) | 13-cis-retinal + H2O + NAD+ <=> 13-cis-retinoate + 2 H+ + NADH | cytosol | 1.2.1.36 | ALDH1A2 or ALDH1A1 | 10559215, 11007799
glucuronosyltransferase (13-cis-retinoate) | 13-cis-retinoate + UDP-glucuronate => 13-cis-retinoyl-glucuronide + UDP | cytosol | 2.4.1.17 | UGT2B10 or UGT2A3 or UGT2B28 or UGT3A1 or UGT2B4 or UGT1A6 or UGT3A2 or UGT2B7 or UGT2A1 or UGT2B15 or UGT2B17 or UGT2B11 or UGT1A5 or UGT1A9 or UGT1A1 or UGT1A8 or UGT1A10 or UGT1A3 or UGT1A7 or UGT1A4 | 10702251
cytochrome P450 (13-cis-retinoate) | 13-cis-retinoate + H+ + NADPH + O2 => H2O + NADP+ + 4-hydroxy-13-cis-retinoate | cytosol | 1.14.-.- | CYP3A4 or CYP2C8 or CYP3A7 or CYP2C9 or CYP2B6 or CYP2C19 or CYP3A5 or CYP26A1 or CYP26C1 | 11911845, 20421446, 25039756, 29476041
cytochrome P450 (4-hydroxy-13-cis-retinoate) | H+ + NADPH + O2 + 4-hydroxy-13-cis-retinoate => 4-oxo-13-cis-retinoate + 2 H2O + NADP+ | cytosol | 1.14.-.- | CYP3A4 or CYP2C8 or CYP3A5 or CYP2C19 or CYP2B6 or CYP2C9 | 11911845, 25039756
cytochrome P450 (13-cis-retinoate) | 13-cis-retinoate + H+ + NADPH + O2 => 5,6-epoxy-13-cis-retinoate + H2O + NADP+ | cytosol | 1.14.-.- | CYP26B1 | 11221542
glucuronosyltransferase (5,6-epoxy-13-cis-retinoate) | 5,6-epoxy-13-cis-retinoate + UDP-glucuronate => rac-5,6-epoxy-retinoyl-beta-D-glucuronide + UDP | cytosol | 2.4.1.17 | UGT2B10 or UGT2A3 or UGT2B28 or UGT3A1 or UGT2B4 or UGT1A6 or UGT3A2 or UGT2B7 or UGT2A1 or UGT2B15 or UGT2B17 or UGT2B11 or UGT1A5 or UGT1A9 or UGT1A1 or UGT1A8 or UGT1A10 or UGT1A3 or UGT1A7 or UGT1A4 | 10702251
cytochrome P450 (13-cis-retinoate) | 13-cis-retinoate + H+ + NADPH + O2 => 5,8-epoxy-13-cis-retinoate + H2O + NADP+ | cytosol | 1.14.-.- | CYP26B1 | 11221542
13-cis-retinal oxidation | 13-cis-retinal + H2O + NADP+ <=> 13-cis-retinoate + 2 H+ + NADPH | cytosol | - | - | -
retinal dehydrogenase (13-cis-retinal) | 13-cis-retinal + H2O + NAD+ <=> 13-cis-retinoate + 2 H+ + NADH | endoplasmic reticulum | 1.2.1.36 | ALDH1A2 or ALDH1A1 | 10559215, 11007799
glucuronosyltransferase (13-cis-retinoate) | 13-cis-retinoate + UDP-glucuronate => 13-cis-retinoyl-beta-D-glucuronide + UDP | endoplasmic reticulum | 2.4.1.17 | UGT2B10 or UGT2A3 or UGT2B28 or UGT3A1 or UGT2B4 or UGT1A6 or UGT3A2 or UGT2B7 or UGT2A1 or UGT2B15 or UGT2B17 or UGT2B11 or UGT1A5 or UGT1A9 or UGT1A1 or UGT1A8 or UGT1A10 or UGT1A3 or UGT1A7 or UGT1A4 | 10702251
cytochrome P450 (13-cis-retinoate) | 13-cis-retinoate + H+ + NADPH + O2 => H2O + NADP+ + 4-hydroxy-13-cis-retinoate | endoplasmic reticulum | 1.14.-.- | CYP3A4 or CYP2C8 or CYP3A7 or CYP2C9 or CYP2B6 or CYP2C19 or CYP3A5 or CYP26A1 or CYP26C1 | 11911845, 20421446, 25039756, 29476041
cytochrome P450 (4-hydroxy-13-cis-retinoate) | H+ + NADPH + O2 + 4-hydroxy-13-cis-retinoate => 4-oxo-13-cis-retinoate + 2 H2O + NADP+ | endoplasmic reticulum | 1.14.-.- | CYP3A4 or CYP2C8 or CYP3A5 or CYP2C19 or CYP2B6 or CYP2C9 | 11911845, 25039756
cytochrome P450 (13-cis-retinoate) | 13-cis-retinoate + H+ + NADPH + O2 => 5,6-epoxy-13-cis-retinoate + H2O + NADP+ | endoplasmic reticulum | 1.14.-.- | CYP26B1 | 11221542
glucuronosyltransferase (5,6-epoxy-13-cis-retinoate) | 5,6-epoxy-13-cis-retinoate + UDP-glucuronate => rac-5,6-epoxy-retinoyl-beta-D-glucuronide + UDP | endoplasmic reticulum | 2.4.1.17 | UGT2B10 or UGT2A3 or UGT2B28 or UGT3A1 or UGT2B4 or UGT1A6 or UGT3A2 or UGT2B7 or UGT2A1 or UGT2B15 or UGT2B17 or UGT2B11 or UGT1A5 or UGT1A9 or UGT1A1 or UGT1A8 or UGT1A10 or UGT1A3 or UGT1A7 or UGT1A4 | 10702251
glucuronosyltransferase (13-cis-retinoate) | 13-cis-retinoate + UDP-glucuronate => 13-cis-retinoyl-glucuronide + UDP | endoplasmic reticulum | 2.4.1.17 | UGT1A1 or UGT1A8 or UGT1A10 | -
cytochrome P450 (13-cis-retinal) | 13-cis-retinal + H+ + NADPH + O2 => 4-OH-13-cis-retinal + H2O + NADP+ | cytosol | 1.14.-.- | CYP26A1 | 9647871
cytochrome P450 (13-cis-retinal) | 13-cis-retinal + H+ + NADPH + O2 => 4-OH-13-cis-retinal + H2O + NADP+ | endoplasmic reticulum | 1.14.-.- | CYP26A1 | 9647871
A2PE-H2 to A2PE conversion | A2PE-H2 + FAD <=> A2PE + FADH2 | cytosol | - | - | -
A2PE hydrolysis | A2PE + H2O <=> H+ + N-retinylidene-N-retinylethanolamine + phosphatidate-LD-PE pool | cytosol | - | - | -
N-retinylidene-N-retinylethanolamine to iso-A2E(13-cis) conversion | N-retinylidene-N-retinylethanolamine <=> iso-A2E(13-cis) | cytosol | - | - | 10852960, 11756445, 11756445
N-retinylidene-N-retinylethanolamine to iso-A2E(11-cis) conversion | N-retinylidene-N-retinylethanolamine <=> iso-A2E(11-cis) | cytosol | - | - | 11756445, 10852960
N-retinylidene-N-retinylethanolamine to iso-A2E(9-cis) conversion | N-retinylidene-N-retinylethanolamine <=> iso-A2E(9-cis) | cytosol | - | - | 10852960, 11756445
N-retinylidene-N-retinylethanolamine to iso-A2E(9,13-di-cis) conversion | N-retinylidene-N-retinylethanolamine <=> iso-A2E(9,13-di-cis) | cytosol | - | - | 11756445, 10852960, 11756445
beta-carotene:oxygen 15,15'-oxidoreductase (bond-cleaving) | beta-carotene + O2 => 2 retinal | cytosol | 3.1.6.14 | BCO1 | -
MAR20001 | NAD+ + retinol => H+ + NADH + retinal | nucleus | 1.1.1.105 | ADH4 | -
MAR20011 | H2O + NAD+ + retinal => 2 H+ + NADH + retinoate | nucleus | 1.2.1.36 | ALDH1A3 | -
MAR20003 | 9-cis-retinol + NAD+ => 9-cis-retinal + H+ + NADH | nucleus | 1.1.1.315 | ADH4 | -
MAR20007 | 20-HETE + NAD+ => H+ + NADH + 20-oxo-(5Z,8Z,11Z,14Z)-eicosatetraenoate | nucleus | 1.1.1.105 | ADH4 | -
MAR20005 | H2O + NAD+ + 20-oxo-(5Z,8Z,11Z,14Z)-eicosatetraenoate => 2 H+ + NADH + (5Z,8Z,11Z,14Z)-eicosatetraenedioate | nucleus | 1.1.1.105 | ADH4 | -
MAR20008 | 20-HETE + NAD+ => H+ + NADH + 20-oxo-(5Z,8Z,11Z,14Z)-eicosatetraenoate | cytosol | 1.1.1.- | ADH4 or ADH5 | -
MAR20006 | H2O + NAD+ + 20-oxo-(5Z,8Z,11Z,14Z)-eicosatetraenoate => 2 H+ + NADH + (5Z,8Z,11Z,14Z)-eicosatetraenedioate | cytosol | 1.1.1.- | ADH4 or ADH5 | -

Genes: RDH11, DHRS9, RDH8, RDH10, RDH12, DHRS3, HSD17B6, RDH5, SDR16C5, ADH6, ADH1A, ADH7, ADH1B, ADH5, ADH4, ADH1C, CYP26A1, DGAT2, RBP2, RBP1, LRAT, AWAT2, DGAT1, PNPLA4, LIPE, PNPLA3, LIPG, AADAC, DAGLA, RBP4, CES5A, DAGLB, LIPC, CEL, CES3, CES2, PNLIP, PNPLA2, LIPF, PNLIPRP1, CES1, PNLIPRP3, PNLIPRP2, RPE65, RDH16, RLBP1, DHRS4, DHRS4L2, RBP3, AWAT1, SCARF2, CYP26B1, ALDH1A2, ALDH1A1, ALDH1A3, CYP1A2, CYP3A43, CYP2D6, CYP3A5, CYP2C18, CYP2E1, CYP2J2, CYP1B1, CYP2C9, CYP2C8, CYP1A1, CYP4B1, CYP3A4, CYP3A7, CYP2C19, CYP2S1, CYP4F11, CYP4Z1, CYP4F12, CYP4F8, CYP2B6, CYP2F1, CYP2A13, CYP2A7, CYP2A6, CYP2U1, CYP26C1, UGT2B10, UGT2A3, UGT2B28, UGT3A1, UGT2B4, UGT1A6, UGT3A2, UGT2B7, UGT2A1, UGT2B15, UGT2B17, UGT2B11, UGT1A5, UGT1A9, UGT1A1, UGT1A8, UGT1A10, UGT1A3, UGT1A7, UGT1A4, HTATIP2, MDH1B, CBR4, CTBP1, RDH13, BDH2, HSD11B1L, SDR9C7, HSD11B2, SDR42E2, SDR42E1, WWOX, AKR1C1, AKR1B10, HSD17B11, AKR1C4, HSD17B8, AKR1B15, RDH14, BCO1

Subsystem: Retinol metabolism